Carbon fixation pathways in prokaryotes - Francisella tularensis subsp. holarctica PHIT-FT049
KEGG pathway fto00720
Organism: Francisella tularensis subsp. holarctica PHIT-FT049 (Prokaryotes > Bacteria > other Gammaproteobacteria > Francisella)
Derived from the reference map by orthology, which does not show that the pathway is active here.
Class: Metabolism > Energy metabolism

[Phosphate acetyltransferase-acetate kinase pathway, acetyl-CoA => acetate (module M00579, complete in this genome)]
Step 1: Acetyl-CoA <=> Acetyl phosphate. Acetyl-CoA + Orthophosphate <=> CoA + Acetyl phosphate (R00230, EC 2.3.1.8). Catalysed by phosphate acetyltransferase: X557_00090.
Step 2: Acetyl phosphate <=> Acetate. ATP + Acetate <=> ADP + Acetyl phosphate (R00315, EC 2.7.2.1). Catalysed by acetate kinase: X557_00085.

[Reductive citrate cycle (Arnon-Buchanan cycle) (module M00173, partly present)]
Step 1: Acetyl-CoA => Pyruvate. Reaction R01196 or R10866. No gene is listed for this step.
Step 2: Pyruvate => Phosphoenolpyruvate. ATP + Pyruvate + Orthophosphate <=> AMP + Phosphoenolpyruvate + Diphosphate (R00206, EC 2.7.9.1). Catalysed by pyruvate, orthophosphate dikinase: X557_00695.
Step 3: Phosphoenolpyruvate => Oxaloacetate. Reaction R00345. No gene is listed for this step.
Step 4: Oxaloacetate => (S)-Malate. (S)-Malate + NAD+ <=> Oxaloacetate + NADH + H+ (R00342, EC 1.1.1.37). Catalysed by malate dehydrogenase: X557_05150.
Step 5: (S)-Malate <=> Fumarate. (S)-Malate <=> Fumarate + H2O (R01082, EC 4.2.1.2). Catalysed by fumarate hydratase, class I: X557_02810; fumarate hydratase, class II: fumC (X557_01150).
Step 6: Fumarate <=> Succinate. Quinone + Succinate <=> Hydroquinone + Fumarate (R02164, EC 1.3.5.1). Catalysed by succinate dehydrogenase flavoprotein subunit: sdhA (X557_09210); succinate dehydrogenase iron-sulfur subunit: sdhB (X557_09205); succinate dehydrogenase cytochrome b subunit: X557_09220; succinate dehydrogenase membrane anchor subunit: X557_09215.
Step 7: Succinate => Succinyl-CoA. ATP + Succinate + CoA <=> ADP + Orthophosphate + Succinyl-CoA (R00405, EC 6.2.1.5). Catalysed by succinyl-CoA synthetase alpha subunit: X557_08015; succinyl-CoA synthetase beta subunit: sucC (X557_08010).
Step 8: Succinyl-CoA => 2-Oxoglutarate. Reaction R01197. No gene is listed for this step.
Step 9: 2-Oxoglutarate => Isocitrate. Isocitrate + NADP+ <=> 2-Oxoglutarate + CO2 + NADPH + H+ (R00267, EC 1.1.1.42). Catalysed by isocitrate dehydrogenase: X557_03125.
Step 10: Isocitrate => cis-Aconitate. Isocitrate <=> cis-Aconitate + H2O (R01900, EC 4.2.1.3). Catalysed by aconitate hydratase: X557_09140.
Step 11: cis-Aconitate => Citrate. Citrate <=> cis-Aconitate + H2O (R01325, EC 4.2.1.3). Catalysed by aconitate hydratase: X557_09140.
Step 12: Citrate => (3S)-Citryl-CoA. Reaction R01322. No gene is listed for this step.
Step 13: (3S)-Citryl-CoA => Oxaloacetate + Acetyl-CoA. Reaction R00354. No gene is listed for this step.

[Further reactions]
  Acetyl-CoA => Malonyl-CoA. ATP + Acetyl-CoA + HCO3- <=> ADP + Orthophosphate + Malonyl-CoA (R00742, EC 6.4.1.2). Catalysed by acetyl-CoA carboxylase, biotin carboxylase subunit: X557_08185; acetyl-CoA carboxylase carboxyl transferase subunit alpha: X557_01580; acetyl-CoA carboxylase carboxyl transferase subunit beta: X557_06790; acetyl-CoA carboxylase biotin carboxyl carrier protein: X557_08190.
  10-Formyltetrahydrofolate => 5,10-Methenyltetrahydrofolate. 5,10-Methenyltetrahydrofolate + H2O <=> 10-Formyltetrahydrofolate + H+ (R01655, EC 3.5.4.9). Catalysed by methylenetetrahydrofolate dehydrogenase (NADP+) / methenyltetrahydrofolate cyclohydrolase: X557_02095.
  5,10-Methenyltetrahydrofolate => 5,10-Methylenetetrahydrofolate. 5,10-Methylenetetrahydrofolate + NADP+ <=> 5,10-Methenyltetrahydrofolate + NADPH (R01220, EC 1.5.1.5). Catalysed by methylenetetrahydrofolate dehydrogenase (NADP+) / methenyltetrahydrofolate cyclohydrolase: X557_02095.

[Modules complete in this genome]
  Phosphate acetyltransferase-acetate kinase pathway, acetyl-CoA => acetate (M00579)
